Pathway: Metabolic pathways - Desulfoluna limicola (part 3 of 7)
KEGG pathway dek01100
Organism: Desulfoluna limicola (Prokaryotes > Bacteria > Thermodesulfobacteriota > Desulfoluna)
Derived from the reference map by orthology, which does not show that the pathway is active here.

## Proline degradation, proline => glutamate (module M00970, complete in this genome)
Step 3: L-Glutamate 5-semialdehyde <=> L-Glutamate. L-Glutamate 5-semialdehyde + NADP+ + H2O <=> L-Glutamate + NADPH + H+ (R13148, EC 1.2.1.88). Catalysed by RHH-type transcriptional regulator, proline utilization regulon repressor / proline dehydrogenase / delta 1-pyrroline-5-carboxylate dehydrogenase: putA.

## Reductive citrate cycle (Arnon-Buchanan cycle) (module M00173, partly present)
Step 1: Acetyl-CoA <=> Pyruvate. Reaction R01196 (porA_2, DSLASN_10410, DSLASN_19140, DSLASN_10390, DSLASN_19160, DSLASN_01140, DSLASN_44970, korB, DSLASN_44980, DSLASN_10380, poR_1, poR_2), as in the alternative to steps 1-3 of module M00307. Alternatively: Reaction R10866 (poR_1, poR_2), as in the alternative to steps 1-3 of module M00307.
Step 2: Pyruvate <=> Phosphoenolpyruvate. ATP + Pyruvate + H2O <=> AMP + Phosphoenolpyruvate + Orthophosphate (R00199, EC 2.7.9.2). Catalysed by pyruvate, water dikinase: DSLASN_20430. Alternatively: ATP + Pyruvate + Orthophosphate <=> AMP + Phosphoenolpyruvate + Diphosphate (R00206, EC 2.7.9.1). Catalysed by pyruvate, orthophosphate dikinase: ppdK (DSLASN_18300).
Step 3: Phosphoenolpyruvate <=> Oxaloacetate. Reaction R00345. No gene is listed for this step.
Alternative to steps 2-3: Pyruvate <=> Oxaloacetate. ATP + Pyruvate + HCO3- <=> ADP + Orthophosphate + Oxaloacetate (R00344, EC 6.4.1.1). Catalysed by pyruvate carboxylase: DSLASN_30130; pyruvate carboxylase subunit B: pycB (DSLASN_36370), DSLASN_36920.
Step 4: Oxaloacetate <=> (S)-Malate. Reaction R00342 (mdh), as in step 10 of module M00009.
Step 5: (S)-Malate <=> Fumarate. Reaction R01082 (DSLASN_41930), as in step 9 of module M00009.
Step 6: Fumarate <=> Succinate. Reaction R02164 (sdhA, frdB, frdC), as in step 8 of module M00009.
Step 7: Succinate <=> Succinyl-CoA. Reaction R00405 (sucD, sucC), as in step 7 of module M00009.
Step 8: Succinyl-CoA <=> 2-Oxoglutarate. Reaction R01197 (DSLASN_01140, DSLASN_44970, korB, DSLASN_44980, DSLASN_01130, korC), as in the alternative to steps 4-5 of module M00009.
Step 9: 2-Oxoglutarate <=> Isocitrate. Reaction R00267 (icd), as in step 3 of module M00009.
Step 10: Isocitrate <=> cis-Aconitate. Reaction R01900 (DSLASN_38700, acoA_2), as in step 2 of module M00009.
Step 11: cis-Aconitate <=> Citrate. Reaction R01325 (DSLASN_38700, acoA_2), as in step 2 of module M00009.
Step 12: Citrate <=> (3S)-Citryl-CoA. Reaction R01322. No gene is listed for this step.
Step 13: (3S)-Citryl-CoA <=> Oxaloacetate + Acetyl-CoA. Reaction R00354. No gene is listed for this step.

## Cobalamin biosynthesis, anaerobic, uroporphyrinogen III => sirohydrochlorin => cobyrinate a,c-diamide (module M00924, partly present)
Step 1: Uroporphyrinogen III <=> Precorrin 2. 2 S-Adenosyl-L-methionine + Uroporphyrinogen III <=> 2 S-Adenosyl-L-homocysteine + Precorrin 2 (R03194, EC 2.1.1.107). Catalysed by uroporphyrinogen III methyltransferase / synthase: DSLASN_31470.
Step 2: Precorrin 2 <=> Sirohydrochlorin. Precorrin 2 + NAD+ <=> Sirohydrochlorin + NADH + H+ (R03947, EC 1.3.1.76). Catalysed by precorrin-2 dehydrogenase: DSLASN_39020.
Step 3: Sirohydrochlorin <=> Cobalt-sirohydrochlorin. Sirohydrochlorin + Cobalt ion <=> Cobalt-sirohydrochlorin + 2 H+ (R05807, EC 4.99.1.3). Catalysed by sirohydrochlorin cobaltochelatase: DSLASN_01920.
Step 4: Cobalt-sirohydrochlorin <=> Cobalt-factor III. Cobalt-sirohydrochlorin + S-Adenosyl-L-methionine <=> Cobalt-factor III + S-Adenosyl-L-homocysteine (R05808, EC 2.1.1.151). Catalysed by precorrin-2/cobalt-factor-2 C20-methyltransferase: cobI (DSLASN_01980).
Step 5: Cobalt-factor III <=> Cobalt-precorrin 4. S-Adenosyl-L-methionine + Cobalt-factor III + Reduced acceptor <=> S-Adenosyl-L-homocysteine + Cobalt-precorrin 4 + Acceptor (R11580, EC 2.1.1.272). Catalysed by precorrin-3B C17-methyltransferase / cobalt-factor III methyltransferase: DSLASN_02050.
Step 6: Cobalt-precorrin 4 <=> Cobalt-precorrin 5A. Cobalt-precorrin 4 + S-Adenosyl-L-methionine <=> Cobalt-precorrin 5A + S-Adenosyl-L-homocysteine (R05810, EC 2.1.1.271). Catalysed by precorrin-4/cobalt-precorrin-4 C11-methyltransferase: cbiF (DSLASN_02030).
Step 7: Cobalt-precorrin 5A <=> Cobalt-precorrin 5B. Cobalt-precorrin 5A + H2O <=> Cobalt-precorrin 5B + Acetaldehyde (R07772, EC 3.7.1.12). Catalysed by cobalt-precorrin 5A hydrolase: cbiG (DSLASN_02040).
Step 8: Cobalt-precorrin 5B <=> Cobalt-precorrin 6. Cobalt-precorrin 5B + S-Adenosyl-L-methionine <=> Cobalt-precorrin 6 + S-Adenosyl-L-homocysteine (R07773, EC 2.1.1.195). Catalysed by cobalt-precorrin-5B (C1)-methyltransferase: cbiD (DSLASN_02010).
Step 9: Cobalt-precorrin 6 <=> Cobalt-dihydro-precorrin 6. Reaction R05812. No gene is listed for this step.
Step 10: Cobalt-dihydro-precorrin 6 <=> Cobalt-precorrin 7. Cobalt-dihydro-precorrin 6 + S-Adenosyl-L-methionine <=> Cobalt-precorrin 7 + S-Adenosyl-L-homocysteine + CO2 (R07774, EC 2.1.1.196). Catalysed by precorrin-6B C5,15-methyltransferase / cobalt-precorrin-6B C5,C15-methyltransferase: cobL (DSLASN_02020).
Step 11: Cobalt-precorrin 7 <=> Cobalt-precorrin 8. Cobalt-precorrin 7 + S-Adenosyl-L-methionine <=> Cobalt-precorrin 8 + S-Adenosyl-L-homocysteine (R07775, EC 2.1.1.289). Catalysed by precorrin-6B C5,15-methyltransferase / cobalt-precorrin-6B C5,C15-methyltransferase: cobL.
Step 12: Cobalt-precorrin 8 <=> Cobyrinate (R05814, EC 5.4.99.60). Catalysed by precorrin-8X/cobalt-precorrin-8 methylmutase: cbiC (DSLASN_01970).
Step 13: Cobyrinate <=> Cob(II)yrinate a,c diamide. Cobyrinate + 2 L-Glutamine + 2 ATP + 2 H2O <=> Cob(II)yrinate a,c diamide + 2 L-Glutamate + 2 ADP + 2 Orthophosphate (R05815, EC 6.3.5.11). Catalysed by cobyrinic acid a,c-diamide synthase: cbiA (DSLASN_01960), cobB (DSLASN_38000).

## Tetrahydrofolate biosynthesis, GTP => THF (module M00126, partly present)
Step 1: GTP <=> Formamidopyrimidine nucleoside triphosphate. Reaction R00428 (folE2), as in step 1 of module M00988.
Step 2: Formamidopyrimidine nucleoside triphosphate <=> 2,5-Diaminopyrimidine nucleoside triphosphate. Reaction R05046 (folE2), as in step 2 of module M00988.
Step 3: 2,5-Diaminopyrimidine nucleoside triphosphate <=> 2,5-Diamino-6-(5'-triphosphoryl-3',4'-trihydroxy-2'-oxopentyl)-amino-4-oxopyrimidine. Reaction R05048 (folE2), as in step 3 of module M00988.
Step 4: 2,5-Diamino-6-(5'-triphosphoryl-3',4'-trihydroxy-2'-oxopentyl)-amino-4-oxopyrimidine <=> 7,8-Dihydroneopterin 3'-triphosphate. Reaction R04639 (folE2), as in step 4 of module M00988.
Step 5: 7,8-Dihydroneopterin 3'-triphosphate <=> Dihydroneopterin phosphate. Reaction R04638. No gene is listed for this step.
Step 6: Dihydroneopterin phosphate <=> 7,8-Dihydroneopterin. Reaction R04621. No gene is listed for this step.
Alternative to steps 5-6: 7,8-Dihydroneopterin 3'-triphosphate <=> 7,8-Dihydroneopterin. 7,8-Dihydroneopterin 3'-triphosphate + 3 H2O <=> 7,8-Dihydroneopterin + 3 Orthophosphate (R04620, EC 3.1.3.1). Catalysed by alkaline phosphatase: DSLASN_11810.
Step 7: 7,8-Dihydroneopterin <=> 6-(Hydroxymethyl)-7,8-dihydropterin. Reaction R03504. No gene is listed for this step.
Step 8: 6-(Hydroxymethyl)-7,8-dihydropterin <=> 6-Hydroxymethyl-7,8-dihydropterin diphosphate. ATP + 6-(Hydroxymethyl)-7,8-dihydropterin <=> AMP + 6-Hydroxymethyl-7,8-dihydropterin diphosphate (R03503, EC 2.7.6.3). Catalysed by 2-amino-4-hydroxy-6-hydroxymethyldihydropteridine diphosphokinase: folK (DSLASN_03140).
Step 9: From the product of step 7: 6-(Hydroxymethyl)-7,8-dihydropterin <=> Dihydropteroate. 6-(Hydroxymethyl)-7,8-dihydropterin + 4-Aminobenzoate <=> Dihydropteroate + H2O (R03066, EC 2.5.1.15). Catalysed by dihydropteroate synthase: folP (DSLASN_46120).
Step 10: From the product of step 8: 6-Hydroxymethyl-7,8-dihydropterin diphosphate <=> Dihydropteroate. 6-Hydroxymethyl-7,8-dihydropterin diphosphate + 4-Aminobenzoate <=> Diphosphate + Dihydropteroate (R03067, EC 2.5.1.15). Catalysed by dihydropteroate synthase: folP.
Step 11: Dihydropteroate <=> Dihydrofolate. ATP + Dihydropteroate + L-Glutamate <=> ADP + Orthophosphate + Dihydrofolate (R02237, EC 6.3.2.12, 6.3.2.17). Catalysed by dihydrofolate synthase / folylpolyglutamate synthase: folC (DSLASN_48690).
Step 12: Dihydrofolate <=> Tetrahydrofolate. Tetrahydrofolate + NAD+ <=> Dihydrofolate + NADH + H+ (R00936, EC 1.5.1.3). Catalysed by dihydrofolate reductase: dfrA (DSLASN_06230); dihydrofolate reductase (trimethoprim resistance protein): DSLASN_09590. Alternatively: Tetrahydrofolate + NADP+ <=> Dihydrofolate + NADPH + H+ (R00939, EC 1.5.1.3). Catalysed by dihydrofolate reductase: dfrA; dihydrofolate reductase (trimethoprim resistance protein): DSLASN_09590.

## De novo purine biosynthesis, PRPP + glutamine => IMP (module M00048, partly present)
Step 1: 5-Phospho-alpha-D-ribose 1-diphosphate + L-Glutamine <=> 5-Phosphoribosylamine. 5-Phosphoribosylamine + Diphosphate + L-Glutamate <=> L-Glutamine + 5-Phospho-alpha-D-ribose 1-diphosphate + H2O (R01072, EC 2.4.2.14). Catalysed by amidophosphoribosyltransferase: purF (DSLASN_47780).
Step 2: 5-Phosphoribosylamine <=> 5'-Phosphoribosylglycinamide. ATP + 5-Phosphoribosylamine + Glycine <=> ADP + Orthophosphate + 5'-Phosphoribosylglycinamide (R04144, EC 6.3.4.13). Catalysed by phosphoribosylamine---glycine ligase: DSLASN_00710.
Step 3: 5'-Phosphoribosylglycinamide <=> 5'-Phosphoribosyl-N-formylglycinamide. 10-Formyltetrahydrofolate + 5'-Phosphoribosylglycinamide <=> Tetrahydrofolate + 5'-Phosphoribosyl-N-formylglycinamide (R04325, EC 2.1.2.2). Catalysed by phosphoribosylglycinamide formyltransferase 1: purN (DSLASN_34160).
Step 4: 5'-Phosphoribosyl-N-formylglycinamide <=> 2-(Formamido)-N1-(5'-phosphoribosyl)acetamidine. ATP + 5'-Phosphoribosyl-N-formylglycinamide + L-Glutamine + H2O <=> ADP + Orthophosphate + 2-(Formamido)-N1-(5'-phosphoribosyl)acetamidine + L-Glutamate (R04463, EC 6.3.5.3). Catalysed by phosphoribosylformylglycinamidine synthase: purL (DSLASN_47790).
Step 5: 2-(Formamido)-N1-(5'-phosphoribosyl)acetamidine <=> Aminoimidazole ribotide. ATP + 2-(Formamido)-N1-(5'-phosphoribosyl)acetamidine <=> ADP + Orthophosphate + Aminoimidazole ribotide (R04208, EC 6.3.3.1). Catalysed by phosphoribosylformylglycinamidine cyclo-ligase: purM_1 (DSLASN_23860), purM_2 (DSLASN_47770).
Step 6: Aminoimidazole ribotide <=> 5-Carboxyamino-1-(5-phospho-D-ribosyl)imidazole. Reaction R07404. No gene is listed for this step.
Step 7: 5-Carboxyamino-1-(5-phospho-D-ribosyl)imidazole <=> 1-(5-Phospho-D-ribosyl)-5-amino-4-imidazolecarboxylate (R07405, EC 5.4.99.18). Catalysed by 5-(carboxyamino)imidazole ribonucleotide mutase: purE-2 (DSLASN_30150).
Step 8: 1-(5-Phospho-D-ribosyl)-5-amino-4-imidazolecarboxylate <=> 1-(5'-Phosphoribosyl)-5-amino-4-(N-succinocarboxamide)-imidazole. ATP + 1-(5-Phospho-D-ribosyl)-5-amino-4-imidazolecarboxylate + L-Aspartate <=> ADP + Orthophosphate + 1-(5'-Phosphoribosyl)-5-amino-4-(N-succinocarboxamide)-imidazole (R04591, EC 6.3.2.6). Catalysed by phosphoribosylaminoimidazole-succinocarboxamide synthase: purC (DSLASN_14260).
Step 9: 1-(5'-Phosphoribosyl)-5-amino-4-(N-succinocarboxamide)-imidazole <=> 1-(5'-Phosphoribosyl)-5-amino-4-imidazolecarboxamide. 1-(5'-Phosphoribosyl)-5-amino-4-(N-succinocarboxamide)-imidazole <=> Fumarate + 1-(5'-Phosphoribosyl)-5-amino-4-imidazolecarboxamide (R04559, EC 4.3.2.2). Catalysed by adenylosuccinate lyase: purB.
Step 10: 1-(5'-Phosphoribosyl)-5-amino-4-imidazolecarboxamide <=> 1-(5'-Phosphoribosyl)-5-formamido-4-imidazolecarboxamide. 10-Formyltetrahydrofolate + 1-(5'-Phosphoribosyl)-5-amino-4-imidazolecarboxamide <=> Tetrahydrofolate + 1-(5'-Phosphoribosyl)-5-formamido-4-imidazolecarboxamide (R04560, EC 2.1.2.3). Catalysed by phosphoribosylaminoimidazolecarboxamide formyltransferase / IMP cyclohydrolase: DSLASN_25190.
Step 11: 1-(5'-Phosphoribosyl)-5-formamido-4-imidazolecarboxamide <=> IMP. IMP + H2O <=> 1-(5'-Phosphoribosyl)-5-formamido-4-imidazolecarboxamide (R01127, EC 3.5.4.10). Catalysed by phosphoribosylaminoimidazolecarboxamide formyltransferase / IMP cyclohydrolase: DSLASN_25190.

## KDO2-lipid A biosynthesis, Raetz pathway, LpxL-LpxM type (module M00060, partly present)
Step 1: UDP-N-acetyl-alpha-D-glucosamine <=> UDP-3-O-(3-hydroxytetradecanoyl)-N-acetylglucosamine. (3R)-3-Hydroxytetradecanoyl-[acyl-carrier protein] + UDP-N-acetyl-alpha-D-glucosamine <=> Acyl-carrier protein + UDP-3-O-(3-hydroxytetradecanoyl)-N-acetylglucosamine (R04567, EC 2.3.1.129). Catalysed by UDP-N-acetylglucosamine acyltransferase: lpxA (DSLASN_07140).
Step 2: UDP-3-O-(3-hydroxytetradecanoyl)-N-acetylglucosamine <=> UDP-3-O-(3-hydroxytetradecanoyl)-D-glucosamine. UDP-3-O-(3-hydroxytetradecanoyl)-N-acetylglucosamine + H2O <=> UDP-3-O-(3-hydroxytetradecanoyl)-D-glucosamine + Acetate (R04587, EC 3.5.1.108). Catalysed by UDP-3-O-[3-hydroxymyristoyl] N-acetylglucosamine deacetylase: lpxC (DSLASN_34880).
Step 3: UDP-3-O-(3-hydroxytetradecanoyl)-D-glucosamine <=> UDP-2,3-bis(3-hydroxytetradecanoyl)glucosamine. UDP-3-O-(3-hydroxytetradecanoyl)-D-glucosamine + (3R)-3-Hydroxytetradecanoyl-[acyl-carrier protein] <=> UDP-2,3-bis(3-hydroxytetradecanoyl)glucosamine + Acyl-carrier protein (R04550, EC 2.3.1.191). Catalysed by UDP-3-O-[3-hydroxymyristoyl] glucosamine N-acyltransferase: lpxD (DSLASN_07130).
Step 4: UDP-2,3-bis(3-hydroxytetradecanoyl)glucosamine <=> Lipid X. UDP-2,3-bis(3-hydroxytetradecanoyl)glucosamine + H2O <=> UMP + Lipid X (R04549, EC 3.6.1.54). Catalysed by UDP-2,3-diacylglucosamine hydrolase: DSLASN_07150.
Step 5: UDP-2,3-bis(3-hydroxytetradecanoyl)glucosamine + Lipid X <=> Lipid A disaccharide. UDP-2,3-bis(3-hydroxytetradecanoyl)glucosamine + Lipid X <=> UDP + Lipid A disaccharide (R04606, EC 2.4.1.182). Catalysed by lipid-A-disaccharide synthase: lpxB (DSLASN_16670).
Step 6: Lipid A disaccharide <=> 2,3,2'3'-Tetrakis(3-hydroxytetradecanoyl)-D-glucosaminyl-1,6-beta-D-glucosamine 1,4'-bisphosphate. ATP + Lipid A disaccharide <=> ADP + 2,3,2'3'-Tetrakis(3-hydroxytetradecanoyl)-D-glucosaminyl-1,6-beta-D-glucosamine 1,4'-bisphosphate (R04657, EC 2.7.1.130). Catalysed by tetraacyldisaccharide 4'-kinase: lpxK (DSLASN_49350).
Step 7: 2,3,2'3'-Tetrakis(3-hydroxytetradecanoyl)-D-glucosaminyl-1,6-beta-D-glucosamine 1,4'-bisphosphate <=> 3-Deoxy-D-manno-octulosonyl-lipid IV(A). 2,3,2'3'-Tetrakis(3-hydroxytetradecanoyl)-D-glucosaminyl-1,6-beta-D-glucosamine 1,4'-bisphosphate + CMP-3-deoxy-D-manno-octulosonate <=> 3-Deoxy-D-manno-octulosonyl-lipid IV(A) + CMP (R04658, EC 2.4.99.12). Catalysed by 3-deoxy-D-manno-octulosonic-acid transferase: DSLASN_49640.
Step 8: 3-Deoxy-D-manno-octulosonyl-lipid IV(A) <=> KDO2-lipid IVA. 3-Deoxy-D-manno-octulosonyl-lipid IV(A) + CMP-3-deoxy-D-manno-octulosonate <=> KDO2-lipid IVA + CMP (R05074, EC 2.4.99.13). Catalysed by 3-deoxy-D-manno-octulosonic-acid transferase: DSLASN_49640.
Step 9: KDO2-lipid IVA <=> Lauroyl-KDO2-lipid IV(A). Dodecanoyl-[acyl-carrier protein] + KDO2-lipid IVA <=> Lauroyl-KDO2-lipid IV(A) + Acyl-carrier protein (R05146, EC 2.3.1.241). Catalysed by Kdo2-lipid IVA lauroyltransferase/acyltransferase: DSLASN_23020, waaM (DSLASN_39860).
Step 10: Lauroyl-KDO2-lipid IV(A) <=> KDO2-lipid A. Reaction R05075. No gene is listed for this step.

## Glycolysis (Embden-Meyerhof pathway), glucose => pyruvate (module M00001, partly present)
Step 1: alpha-D-Glucose <=> alpha-D-Glucose 6-phosphate. Reaction R01786 or R02189 or R09085. No gene is listed for this step.
Step 2: alpha-D-Glucose 6-phosphate <=> D-Fructose 6-phosphate (R13199, EC 5.3.1.9). Catalysed by glucose-6-phosphate isomerase: pgi (DSLASN_14010).
Step 3: D-Fructose 6-phosphate <=> D-Fructose 1,6-bisphosphate. ATP + D-Fructose 6-phosphate <=> ADP + D-Fructose 1,6-bisphosphate (R00756, EC 2.7.1.11). Catalysed by 6-phosphofructokinase 1: pfkA (DSLASN_48590).
Step 4: D-Fructose 1,6-bisphosphate <=> Glycerone phosphate + D-Glyceraldehyde 3-phosphate. Reaction R01068 (DSLASN_39530, aroA'_1, aroA'_2), as in step 7 of module M00003.
Step 5: Glycerone phosphate <=> D-Glyceraldehyde 3-phosphate. Reaction R01015 (tpi, tpiA), as in step 6 of module M00003.
Step 6: D-Glyceraldehyde 3-phosphate <=> 3-Phospho-D-glyceroyl phosphate. Reaction R01061 (gap, gapA), as in step 5 of module M00003.
Step 7: 3-Phospho-D-glyceroyl phosphate <=> 3-Phospho-D-glycerate. Reaction R01512 (pgk_1, pgk_2), as in step 4 of module M00003.
Step 8: 3-Phospho-D-glycerate <=> 2-Phospho-D-glycerate. Reaction R01518 (gpmI_1, gpmI_2), as in step 3 of module M00003.
Step 9: 2-Phospho-D-glycerate <=> Phosphoenolpyruvate. Reaction R00658 (eno_1, eno_2), as in step 2 of module M00003.
Step 10: Phosphoenolpyruvate <=> Pyruvate. ATP + Pyruvate <=> ADP + Phosphoenolpyruvate (R00200, EC 2.7.1.40). Catalysed by pyruvate kinase: DSLASN_07440, DSLASN_40840.

## Cobalamin biosynthesis, cobyrinate a,c-diamide => cobalamin (module M00122, partly present)
Step 1: Cob(II)yrinate a,c diamide <=> Adenosyl cobyrinate a,c diamide. 2 ATP + 2 Cob(II)yrinate a,c diamide + [Reduced NADPH---hemoprotein reductase] <=> 2 Triphosphate + 2 Adenosyl cobyrinate a,c diamide + [Oxidized NADPH---hemoprotein reductase] (R12184, EC 2.5.1.17). Catalysed by cob(I)alamin adenosyltransferase: cobO (DSLASN_02060), DSLASN_10460.
Step 2: Adenosyl cobyrinate a,c diamide <=> Adenosyl cobyrinate hexaamide. Adenosyl cobyrinate a,c diamide + 4 L-Glutamine + 4 ATP + 4 H2O <=> Adenosyl cobyrinate hexaamide + 4 L-Glutamate + 4 Orthophosphate + 4 ADP (R05225, EC 6.3.5.10). Catalysed by adenosylcobyric acid synthase: cobQ (DSLASN_02070).
Step 3: Adenosyl cobyrinate hexaamide <=> Adenosyl cobinamide. ATP + Adenosyl cobyrinate hexaamide + (R)-1-Aminopropan-2-ol <=> ADP + Orthophosphate + Adenosyl cobinamide (R07302, EC 6.3.1.10). Catalysed by adenosylcobinamide-phosphate synthase: cobD_2 (DSLASN_02120).
Step 4: Adenosyl cobinamide <=> Adenosyl cobinamide phosphate. Adenosyl cobinamide + ATP <=> Adenosyl cobinamide phosphate + ADP (R05221, EC 2.7.1.156). Catalysed by adenosylcobinamide kinase / adenosylcobinamide-phosphate guanylyltransferase: cobU (DSLASN_02080). Alternatively: Adenosyl cobinamide + GTP <=> Adenosyl cobinamide phosphate + GDP (R06558, EC 2.7.1.156). Catalysed by adenosylcobinamide kinase / adenosylcobinamide-phosphate guanylyltransferase: cobU.
Alternative to steps 3-4: Adenosyl cobyrinate hexaamide <=> Adenosyl cobinamide phosphate. Adenosyl cobyrinate hexaamide + D-1-Aminopropan-2-ol O-phosphate + ATP <=> Adenosyl cobinamide phosphate + ADP + Orthophosphate (R06529, EC 6.3.1.10). Catalysed by adenosylcobinamide-phosphate synthase: cobD_2.
Step 5: Adenosyl cobinamide phosphate <=> Adenosine-GDP-cobinamide. Adenosyl cobinamide phosphate + GTP <=> Adenosine-GDP-cobinamide + Diphosphate (R05222, EC 2.7.7.62). Catalysed by adenosylcobinamide kinase / adenosylcobinamide-phosphate guanylyltransferase: cobU.
Step 6: New starting compound: Dimethylbenzimidazole <=> N1-(5-Phospho-alpha-D-ribosyl)-5,6-dimethylbenzimidazole. Nicotinate D-ribonucleotide + Dimethylbenzimidazole <=> Nicotinate + N1-(5-Phospho-alpha-D-ribosyl)-5,6-dimethylbenzimidazole + H+ (R04148, EC 2.4.2.21). Catalysed by nicotinate-nucleotide--dimethylbenzimidazole phosphoribosyltransferase: cobT (DSLASN_49300).
Step 7: N1-(5-Phospho-alpha-D-ribosyl)-5,6-dimethylbenzimidazole <=> alpha-Ribazole. Reaction R04594. No gene is listed for this step.
Step 8: Adenosine-GDP-cobinamide + alpha-Ribazole <=> Cobamide coenzyme. Cobamide coenzyme + GMP <=> Adenosine-GDP-cobinamide + alpha-Ribazole (R05223, EC 2.7.8.26). Catalysed by adenosylcobinamide-GDP ribazoletransferase: cobS (DSLASN_02090).

## Riboflavin biosynthesis, plants and bacteria, GTP => riboflavin/FMN/FAD (module M00125, partly present)
Step 1: GTP <=> 2,5-Diamino-6-(5-phospho-D-ribosylamino)pyrimidin-4(3H)-one. GTP + 4 H2O <=> Formate + 2,5-Diamino-6-(5-phospho-D-ribosylamino)pyrimidin-4(3H)-one + 2 Orthophosphate (R00425, EC 3.5.4.25). Catalysed by 3,4-dihydroxy 2-butanone 4-phosphate synthase / GTP cyclohydrolase II: ribA (DSLASN_36570).
Step 2: 2,5-Diamino-6-(5-phospho-D-ribosylamino)pyrimidin-4(3H)-one <=> 5-Amino-6-(5'-phosphoribosylamino)uracil. 2,5-Diamino-6-(5-phospho-D-ribosylamino)pyrimidin-4(3H)-one + H2O <=> 5-Amino-6-(5'-phosphoribosylamino)uracil + Ammonia (R03459, EC 3.5.4.26). Catalysed by diaminohydroxyphosphoribosylaminopyrimidine deaminase / 5-amino-6-(5-phosphoribosylamino)uracil reductase: DSLASN_36550.
Step 3: 5-Amino-6-(5'-phosphoribosylamino)uracil <=> 5-Amino-6-(5'-phospho-D-ribitylamino)uracil. 5-Amino-6-(5'-phospho-D-ribitylamino)uracil + NADP+ <=> 5-Amino-6-(5'-phosphoribosylamino)uracil + NADPH + H+ (R03458, EC 1.1.1.193). Catalysed by diaminohydroxyphosphoribosylaminopyrimidine deaminase / 5-amino-6-(5-phosphoribosylamino)uracil reductase: DSLASN_36550.
Step 4: 5-Amino-6-(5'-phospho-D-ribitylamino)uracil <=> 5-Amino-6-(1-D-ribitylamino)uracil. Reaction R07280. No gene is listed for this step.
Step 5: New starting compound: D-Ribulose 5-phosphate <=> L-3,4-Dihydroxybutan-2-one 4-phosphate. D-Ribulose 5-phosphate <=> L-3,4-Dihydroxybutan-2-one 4-phosphate + Formate (R07281, EC 4.1.99.12). Catalysed by 3,4-dihydroxy 2-butanone 4-phosphate synthase: ribB (DSLASN_30300); 3,4-dihydroxy 2-butanone 4-phosphate synthase / GTP cyclohydrolase II: ribA.
Step 6: 5-Amino-6-(1-D-ribitylamino)uracil + L-3,4-Dihydroxybutan-2-one 4-phosphate <=> 6,7-Dimethyl-8-(D-ribityl)lumazine. 5-Amino-6-(1-D-ribitylamino)uracil + L-3,4-Dihydroxybutan-2-one 4-phosphate <=> 6,7-Dimethyl-8-(D-ribityl)lumazine + 2 H2O + Orthophosphate (R04457, EC 2.5.1.78). Catalysed by 6,7-dimethyl-8-ribityllumazine synthase: ribH (DSLASN_36580).
Step 7: 6,7-Dimethyl-8-(D-ribityl)lumazine <=> Riboflavin. 2 6,7-Dimethyl-8-(D-ribityl)lumazine <=> Riboflavin + 5-Amino-6-(1-D-ribitylamino)uracil (R00066, EC 2.5.1.9). Catalysed by riboflavin synthase: DSLASN_36560.
Step 8: Riboflavin <=> FMN. ATP + Riboflavin <=> ADP + FMN (R00549, EC 2.7.1.26). Catalysed by riboflavin kinase / FMN adenylyltransferase: ribF (DSLASN_15310).
Step 9: FMN <=> FAD. ATP + FMN <=> Diphosphate + FAD (R00161, EC 2.7.7.2). Catalysed by riboflavin kinase / FMN adenylyltransferase: ribF.

## Deoxyribonucleotide biosynthesis, ADP/GDP/CDP/UDP => dATP/dGTP/dCTP/dUTP (module M00053, partly present)
Step 1: ADP <=> dADP. dADP + Thioredoxin disulfide + H2O <=> Thioredoxin + ADP (R02017, EC 1.17.4.1). Catalysed by ribonucleoside-diphosphate reductase alpha chain: DSLASN_33180.
Step 2: dADP <=> dATP. ATP + dADP <=> ADP + dATP (R01137, EC 2.7.4.6). Catalysed by nucleoside-diphosphate kinase: ndk.
Step 3: New starting compound: GDP <=> dGDP. dGDP + Thioredoxin disulfide + H2O <=> GDP + Thioredoxin (R02019, EC 1.17.4.1). Catalysed by ribonucleoside-diphosphate reductase alpha chain: DSLASN_33180.
Step 4: dGDP <=> dGTP. ATP + dGDP <=> ADP + dGTP (R01857, EC 2.7.4.6). Catalysed by nucleoside-diphosphate kinase: ndk.
Step 5: New starting compound: CDP <=> dCDP. dCDP + Thioredoxin disulfide + H2O <=> Thioredoxin + CDP (R02024, EC 1.17.4.1). Catalysed by ribonucleoside-diphosphate reductase alpha chain: DSLASN_33180.
Step 6: dCDP <=> dCTP. ATP + dCDP <=> ADP + dCTP (R02326, EC 2.7.4.6). Catalysed by nucleoside-diphosphate kinase: ndk.
Step 7: New starting compound: UDP <=> dUDP. dUDP + Thioredoxin disulfide + H2O <=> Thioredoxin + UDP (R02018, EC 1.17.4.1). Catalysed by ribonucleoside-diphosphate reductase alpha chain: DSLASN_33180.
Step 8: dUDP <=> dUTP. ATP + dUDP <=> ADP + dUTP (R02331, EC 2.7.4.6). Catalysed by nucleoside-diphosphate kinase: ndk.

## Methionine biosynthesis, aspartate => homoserine => methionine (module M00017, partly present)
Step 1: L-Aspartate <=> 4-Phospho-L-aspartate. Reaction R00480 (DSLASN_20190, DSLASN_26390, DSLASN_39690), as in step 1 of module M00527.
Step 2: 4-Phospho-L-aspartate <=> L-Aspartate 4-semialdehyde. Reaction R02291 (asd-1), as in step 2 of module M00527.
Step 3: L-Aspartate 4-semialdehyde <=> L-Homoserine. Reaction R01773 (hom), as in step 3 of module M00018. Alternatively: Reaction R01775 (hom), as in step 3 of module M00018.
Step 4: L-Homoserine <=> O-Succinyl-L-homoserine. Succinyl-CoA + L-Homoserine <=> CoA + O-Succinyl-L-homoserine (R01777, EC 2.3.1.46). Catalysed by homoserine O-acetyltransferase/O-succinyltransferase: metX (DSLASN_42940).
Step 5: O-Succinyl-L-homoserine <=> L-Cystathionine. Reaction R03260. No gene is listed for this step.
Step 6: From the product of step 3: L-Homoserine <=> O-Phospho-L-homoserine. Reaction R01771 (thrH), as in step 4 of module M00018.
Step 7: O-Phospho-L-homoserine <=> L-Cystathionine. Reaction R13363. No gene is listed for this step.
Step 8: L-Cystathionine <=> L-Homocysteine. L-Cystathionine + H2O <=> L-Homocysteine + Ammonia + Pyruvate (R01286, EC 4.4.1.13). Catalysed by cysteine-S-conjugate beta-lyase: DSLASN_42230.
Step 9: L-Homocysteine <=> L-Methionine. 5-Methyltetrahydrofolate + L-Homocysteine <=> Tetrahydrofolate + L-Methionine (R00946, EC 2.1.1.13). Catalysed by 5-methyltetrahydrofolate--homocysteine methyltransferase: DSLASN_40190.

## Pimeloyl-ACP biosynthesis, BioC-BioH pathway, malonyl-ACP => pimeloyl-ACP (module M00572, partly present)
Step 1: Malonyl-[acyl-carrier protein] <=> Malonyl-[acp] methyl ester. Reaction R09543. No gene is listed for this step.
Step 2: Malonyl-[acp] methyl ester <=> 3-Ketoglutaryl-[acp] methyl ester. Malonyl-[acp] methyl ester + Malonyl-[acyl-carrier protein] <=> 3-Ketoglutaryl-[acp] methyl ester + CO2 + Acyl-carrier protein (R10115, EC 2.3.1.179). Catalysed by 3-oxoacyl-[acyl-carrier-protein] synthase II: DSLASN_29460.
Step 3: 3-Ketoglutaryl-[acp] methyl ester <=> 3-Hydroxyglutaryl-[acp] methyl ester. 3-Ketoglutaryl-[acp] methyl ester + NADPH + H+ <=> 3-Hydroxyglutaryl-[acp] methyl ester + NADP+ (R10116, EC 1.1.1.100). Catalysed by 3-oxoacyl-[acyl-carrier protein] reductase: DSLASN_29480, fabG_1, DSLASN_36490.
Step 4: 3-Hydroxyglutaryl-[acp] methyl ester <=> Enoylglutaryl-[acp] methyl ester. 3-Hydroxyglutaryl-[acp] methyl ester <=> Enoylglutaryl-[acp] methyl ester + H2O (R10117, EC 4.2.1.59). Catalysed by 3-hydroxyacyl-[acyl-carrier-protein] dehydratase: DSLASN_29490.
Step 5: Enoylglutaryl-[acp] methyl ester <=> Glutaryl-[acp] methyl ester. Enoylglutaryl-[acp] methyl ester + NADPH + H+ <=> Glutaryl-[acp] methyl ester + NADP+ (R10118, EC 1.3.1.10). Catalysed by enoyl-[acyl-carrier protein] reductase I: fabI, DSLASN_33600.
Step 6: Glutaryl-[acp] methyl ester <=> 3-Ketopimeloyl-[acp] methyl ester. Glutaryl-[acp] methyl ester + Malonyl-[acyl-carrier protein] <=> 3-Ketopimeloyl-[acp] methyl ester + CO2 + Acyl-carrier protein (R10119, EC 2.3.1.179). Catalysed by 3-oxoacyl-[acyl-carrier-protein] synthase II: DSLASN_29460.
Step 7: 3-Ketopimeloyl-[acp] methyl ester <=> 3-Hydroxypimeloyl-[acp] methyl ester. 3-Ketopimeloyl-[acp] methyl ester + NADPH + H+ <=> 3-Hydroxypimeloyl-[acp] methyl ester + NADP+ (R10120, EC 1.1.1.100). Catalysed by 3-oxoacyl-[acyl-carrier protein] reductase: DSLASN_29480, fabG_1, DSLASN_36490.
Step 8: 3-Hydroxypimeloyl-[acp] methyl ester <=> Enoylpimeloyl-[acp] methyl ester. 3-Hydroxypimeloyl-[acp] methyl ester <=> Enoylpimeloyl-[acp] methyl ester + H2O (R10121, EC 4.2.1.59). Catalysed by 3-hydroxyacyl-[acyl-carrier-protein] dehydratase: DSLASN_29490.
Step 9: Enoylpimeloyl-[acp] methyl ester <=> Pimeloyl-[acyl-carrier protein] methyl ester. Enoylpimeloyl-[acp] methyl ester + NADPH + H+ <=> Pimeloyl-[acyl-carrier protein] methyl ester + NADP+ (R10122, EC 1.3.1.10). Catalysed by enoyl-[acyl-carrier protein] reductase I: fabI, DSLASN_33600.
Step 10: Pimeloyl-[acyl-carrier protein] methyl ester <=> Pimeloyl-[acyl-carrier protein]. Reaction R09725. No gene is listed for this step.

## Thiamine biosynthesis, prokaryotes, AIR (+ DXP/tyrosine) => TMP/TPP (module M00127, partly present)
Step 1: Sulfur-carrier protein <=> Adenylyl-[sulfur-carrier protein]. Sulfur-carrier protein + ATP <=> Adenylyl-[sulfur-carrier protein] + Diphosphate (R07459, EC 2.7.7.73). Catalysed by sulfur carrier protein ThiS adenylyltransferase: DSLASN_00570, DSLASN_17020.
Step 2: Adenylyl-[sulfur-carrier protein] <=> Thiocarboxy-[sulfur-carrier protein]. Reaction R07461. No gene is listed for this step.
Step 3: New starting compound: L-Tyrosine <=> Iminoglycine. L-Tyrosine + S-Adenosyl-L-methionine + Reduced acceptor <=> Iminoglycine + 4-Cresol + 5'-Deoxyadenosine + L-Methionine + Acceptor (R10246, EC 4.1.99.19). Catalysed by 2-iminoacetate synthase: thiH (DSLASN_17030), hydG (DSLASN_44740).
Step 4: 1-Deoxy-D-xylulose 5-phosphate + Iminoglycine + Thiocarboxy-[sulfur-carrier protein] <=> 2-[(2R,5Z)-2-Carboxy-4-methylthiazol-5(2H)-ylidene]ethyl phosphate. 1-Deoxy-D-xylulose 5-phosphate + Iminoglycine + Thiocarboxy-[sulfur-carrier protein] <=> 2-[(2R,5Z)-2-Carboxy-4-methylthiazol-5(2H)-ylidene]ethyl phosphate + Sulfur-carrier protein + 2 H2O (R10247, EC 2.8.1.10). Catalysed by thiazole synthase: thiG (DSLASN_17040).
Step 5: 2-[(2R,5Z)-2-Carboxy-4-methylthiazol-5(2H)-ylidene]ethyl phosphate <=> 2-(2-Carboxy-4-methylthiazol-5-yl)ethyl phosphate. Reaction R09977. No gene is listed for this step.
Step 6: New starting compound: Aminoimidazole ribotide <=> 4-Amino-2-methyl-5-(phosphooxymethyl)pyrimidine. Aminoimidazole ribotide + S-Adenosyl-L-methionine <=> 4-Amino-2-methyl-5-(phosphooxymethyl)pyrimidine + 5'-Deoxyadenosine + L-Methionine + Formate + CO (R03472, EC 4.1.99.17). Catalysed by phosphomethylpyrimidine synthase: thiC_1 (DSLASN_17000).
Step 7: 4-Amino-2-methyl-5-(phosphooxymethyl)pyrimidine <=> 4-Amino-5-hydroxymethyl-2-methylpyrimidine diphosphate. ATP + 4-Amino-2-methyl-5-(phosphooxymethyl)pyrimidine <=> ADP + 4-Amino-5-hydroxymethyl-2-methylpyrimidine diphosphate (R04509, EC 2.7.4.7). Catalysed by hydroxymethylpyrimidine/phosphomethylpyrimidine kinase: DSLASN_04050.
Step 8: 4-Amino-5-hydroxymethyl-2-methylpyrimidine diphosphate + 2-(2-Carboxy-4-methylthiazol-5-yl)ethyl phosphate <=> Thiamin monophosphate. 4-Amino-5-hydroxymethyl-2-methylpyrimidine diphosphate + 2-(2-Carboxy-4-methylthiazol-5-yl)ethyl phosphate <=> Thiamin monophosphate + Diphosphate + CO2 (R10712, EC 2.5.1.3). Catalysed by thiamine-phosphate pyrophosphorylase: thiE-1 (DSLASN_17010).
Step 9: Thiamin monophosphate <=> Thiamin diphosphate. ATP + Thiamin monophosphate <=> ADP + Thiamin diphosphate (R00617, EC 2.7.4.16). Catalysed by thiamine-monophosphate kinase: thiL (DSLASN_31210).

## De novo pyrimidine biosynthesis, glutamine (+ PRPP) => UMP (module M00051, partly present)
Step 1: L-Glutamine <=> Carbamoyl phosphate. 2 ATP + L-Glutamine + HCO3- + H2O <=> 2 ADP + Orthophosphate + L-Glutamate + Carbamoyl phosphate (R00575, EC 6.3.5.5). Catalysed by carbamoyl-phosphate synthase large subunit: carB (DSLASN_37600); carbamoyl-phosphate synthase small subunit: carA (DSLASN_37610).
Step 2: Carbamoyl phosphate <=> N-Carbamoyl-L-aspartate. Carbamoyl phosphate + L-Aspartate <=> Orthophosphate + N-Carbamoyl-L-aspartate (R01397, EC 2.1.3.2). Catalysed by aspartate carbamoyltransferase catalytic subunit: pyrB (DSLASN_02790).
Step 3: N-Carbamoyl-L-aspartate <=> (S)-Dihydroorotate. (S)-Dihydroorotate + H2O <=> N-Carbamoyl-L-aspartate (R01993, EC 3.5.2.3). Catalysed by dihydroorotase: pyrC (DSLASN_02800), DSLASN_47290.
Step 4: (S)-Dihydroorotate <=> Orotate. (S)-Dihydroorotate + Fumarate <=> Orotate + Succinate (R01867, EC 1.3.98.1). Catalysed by dihydroorotate dehydrogenase (fumarate): DSLASN_19100. Alternatively: (S)-Dihydroorotate + NAD+ <=> Orotate + H+ + NADH (R01869, EC 1.3.1.14). Catalysed by dihydroorotate dehydrogenase electron transfer subunit: pyrK (DSLASN_49750); dihydroorotate dehydrogenase (NAD+) catalytic subunit: pyrD (DSLASN_20770).
Step 5: Orotate + 5-Phospho-alpha-D-ribose 1-diphosphate <=> Orotidine 5'-phosphate. Orotidine 5'-phosphate + Diphosphate <=> Orotate + 5-Phospho-alpha-D-ribose 1-diphosphate (R01870, EC 2.4.2.10). Catalysed by orotate phosphoribosyltransferase: pyrE (DSLASN_39960).
Step 6: Orotidine 5'-phosphate <=> UMP. Orotidine 5'-phosphate <=> UMP + CO2 (R00965, EC 4.1.1.23). Catalysed by orotidine-5'-phosphate decarboxylase: pyrF (DSLASN_31410).

## Heme biosynthesis, plants and bacteria, glutamate => heme (module M00121, partly present)
Step 1: L-Glutamate <=> L-Glutamyl-tRNA(Glu). tRNA(Glu) + L-Glutamate + ATP <=> L-Glutamyl-tRNA(Glu) + Diphosphate + AMP (R05578, EC 6.1.1.17). Catalysed by glutamyl-tRNA synthetase: gltX (DSLASN_36470).
Step 2: L-Glutamyl-tRNA(Glu) <=> (S)-4-Amino-5-oxopentanoate. L-Glutamyl-tRNA(Glu) + NADPH + H+ <=> (S)-4-Amino-5-oxopentanoate + tRNA(Glu) + NADP+ (R04109, EC 1.2.1.70). Catalysed by glutamyl-tRNA reductase: hemA (DSLASN_39040).
